A KEGG organism pathway
Organism: Staphylococcus aureus 08BA02176 (LA-MRSA) (Prokaryotes > Bacteria > Bacilli > Staphylococcus)
Genes are placed on KEGG's reference pathway by orthology. The organism may not use every step.

## Reaction sequence 1
1) L-Histidine <=> D-Histidine (R12313, EC 5.1.1.24). Catalysed by histidine racemase: C248_2520.
2) D-Histidine => (2S)-2-Amino-4-{[(1R)-1-carboxy-2-(1H-imidazol-4-yl)ethyl]amino}butanoate. S-Adenosyl-L-methionine + D-Histidine <=> (2S)-2-Amino-4-{[(1R)-1-carboxy-2-(1H-imidazol-4-yl)ethyl]amino}butanoate + 5'-Methylthioadenosine (R12341, EC 2.5.1.152). Catalysed by histidine 2-aminobutanoyltransferase: C248_2519.
3) (2S)-2-Amino-4-{[(1R)-1-carboxy-2-(1H-imidazol-4-yl)ethyl]amino}butanoate => Staphylopine. Staphylopine + NADP+ + H2O <=> (2S)-2-Amino-4-{[(1R)-1-carboxy-2-(1H-imidazol-4-yl)ethyl]amino}butanoate + Pyruvate + NADPH + H+ (R12237, EC 1.5.1.52). Catalysed by staphylopine/pseudopaline/yersinopine dehydrogenase: C248_2518.

## Further reactions
D-Ornithine <=> 5-Amino-2-oxopentanoic acid. D-Ornithine + 2-Oxo acid <=> 5-Amino-2-oxopentanoic acid + D-Amino acid (R02459, EC 2.6.1.21). Catalysed by D-alanine transaminase: dat (C248_1797).
D-Arginine <=> 5-Guanidino-2-oxopentanoate. D-Arginine + 2-Oxo acid <=> 5-Guanidino-2-oxopentanoate + D-Amino acid (R02924, EC 2.6.1.21). Catalysed by D-alanine transaminase: dat.
L-Alanine <=> D-Alanine (R00401, EC 5.1.1.1). Catalysed by alanine racemase: alr (C248_2082), dal (C248_1438).
D-Alanine <=> Pyruvate. D-Alanine + 2-Oxoglutarate <=> Pyruvate + D-Glutamate (R01148, EC 2.6.1.21). Catalysed by D-alanine transaminase: dat.
D-Alanine => D-Alanyl-D-alanine. ATP + 2 D-Alanine <=> ADP + Orthophosphate + D-Alanyl-D-alanine (R01150, EC 6.3.2.4). Catalysed by D-alanine-D-alanine ligase: C248_2094.
D-Alanine <=> Pyruvate. D-Amino acid + Pyruvate <=> 2-Oxo acid + D-Alanine (R01344, EC 2.6.1.21). Catalysed by D-alanine transaminase: dat.
D-Alanine => O-D-Alanyl-poly(ribitol phosphate). ATP + D-Alanine + Poly(ribitol phosphate) <=> AMP + Diphosphate + O-D-Alanyl-poly(ribitol phosphate) (R02718, EC 6.1.1.13). Catalysed by D-alanine--poly(phosphoribitol) ligase subunit 1: dltA (C248_0931); D-alanine--poly(phosphoribitol) ligase subunit 2: dltC (C248_0933).
D-Glutamine => D-Glutamate. D-Glutamine + H2O <=> D-Glutamate + Ammonia (R01579, EC 3.5.1.2). Catalysed by phosphoribosylformylglycinamidine synthase subunit PurQ / glutaminase: purQ (C248_1093).
D-Glutamate => UDP-N-acetylmuramoyl-L-alanyl-D-glutamate. ATP + UDP-N-acetylmuramoyl-L-alanine + D-Glutamate <=> ADP + Orthophosphate + UDP-N-acetylmuramoyl-L-alanyl-D-glutamate (R02783, EC 6.3.2.9). Catalysed by UDP-N-acetylmuramoylalanine--D-glutamate ligase: murD (C248_1212).
L-Glutamate <=> D-Glutamate (R00260, EC 5.1.1.3). Catalysed by glutamate racemase: murI (C248_1179).
L-Ornithine <=> D-Ornithine (R00672, EC 5.1.1.12). Catalysed by ornithine racemase: C248_2216.
D-Phenylalanine <=> Phenylpyruvate. D-Phenylalanine + 2-Oxoglutarate <=> Phenylpyruvate + D-Glutamate (R01582, EC 2.6.1.21). Catalysed by D-alanine transaminase: dat.
meso-2,6-Diaminoheptanedioate => L-Lysine. meso-2,6-Diaminoheptanedioate <=> L-Lysine + CO2 (R00451, EC 4.1.1.20). Catalysed by diaminopimelate decarboxylase: lysA (C248_1439).
D-Lysine => 6-Amino-2-oxohexanoate. D-Lysine + 2-Oxo acid <=> 6-Amino-2-oxohexanoate + D-Amino acid (R02851, EC 2.6.1.21). Catalysed by D-alanine transaminase: dat.
Pseudopaline + NADP+ + H2O <=> N-[(3S)-3-Amino-3-carboxypropyl]-L-histidine + 2-Oxoglutarate + NADPH + H+ (R13703). Catalysed by staphylopine/pseudopaline/yersinopine dehydrogenase: C248_2518.

This pathway is D-Amino acid metabolism - Staphylococcus aureus 08BA02176 (LA-MRSA).
KEGG pathway saub00470
Class: Metabolism > Metabolism of other amino acids

## Modules complete in this genome
Staphylopine biosynthesis, L-histidine => staphylopine (M00949)
